Carbon metabolism - Mycobacterium tuberculosis CCDC5079
KEGG pathway mte01200
Organism: Mycobacterium tuberculosis CCDC5079 (Prokaryotes > Bacteria > Actinomycetota > Mycobacterium)
Derived from the reference map by orthology, which does not show that the pathway is active here.
Class: Pathway map

[Pentose phosphate pathway (Pentose phosphate cycle) (module M00004, complete in this genome)]
Step 1: beta-D-Glucose 6-phosphate => D-Glucono-1,5-lactone 6-phosphate. beta-D-Glucose 6-phosphate + NADP+ <=> D-Glucono-1,5-lactone 6-phosphate + NADPH + H+ (R02736, EC 1.1.1.363, 1.1.1.49). Catalysed by glucose-6-phosphate 1-dehydrogenase: CCDC5079_1033, CCDC5079_1344. Alternatively: beta-D-Glucose 6-phosphate + NAD+ <=> D-Glucono-1,5-lactone 6-phosphate + NADH + H+ (R10907, EC 1.1.1.363). Catalysed by glucose-6-phosphate 1-dehydrogenase: CCDC5079_1033, CCDC5079_1344.
Step 2: D-Glucono-1,5-lactone 6-phosphate => 6-Phospho-D-gluconate. D-Glucono-1,5-lactone 6-phosphate + H2O <=> 6-Phospho-D-gluconate (R02035, EC 3.1.1.31). Catalysed by 6-phosphogluconolactonase: CCDC5079_1342.
Step 3: 6-Phospho-D-gluconate => D-Ribulose 5-phosphate. 6-Phospho-D-gluconate + NADP+ <=> D-Ribulose 5-phosphate + CO2 + NADPH + H+ (R01528, EC 1.1.1.44). Catalysed by 6-phosphogluconate dehydrogenase: CCDC5079_1034, CCDC5079_1701. Alternatively: 6-Phospho-D-gluconate + NAD+ <=> D-Ribulose 5-phosphate + CO2 + NADH + H+ (R10221, EC 1.1.1.343). Catalysed by 6-phosphogluconate dehydrogenase: CCDC5079_1034, CCDC5079_1701.
Step 4: D-Ribulose 5-phosphate <=> D-Xylulose 5-phosphate (R01529, EC 5.1.3.1). Catalysed by ribulose-phosphate 3-epimerase: CCDC5079_1307.
Step 5: From the product of step 3: D-Ribulose 5-phosphate <=> D-Ribose 5-phosphate. D-Ribose 5-phosphate <=> D-Ribulose 5-phosphate (R01056, EC 5.3.1.6). Catalysed by ribose 5-phosphate isomerase B: CCDC5079_2275.
Step 6: D-Ribose 5-phosphate + D-Xylulose 5-phosphate <=> Sedoheptulose 7-phosphate + D-Glyceraldehyde 3-phosphate. Sedoheptulose 7-phosphate + D-Glyceraldehyde 3-phosphate <=> D-Ribose 5-phosphate + D-Xylulose 5-phosphate (R01641, EC 2.2.1.1). Catalysed by transketolase: CCDC5079_1346.
Step 7: Sedoheptulose 7-phosphate + D-Glyceraldehyde 3-phosphate <=> D-Erythrose 4-phosphate + D-Fructose 6-phosphate (R08575, EC 2.2.1.2). Catalysed by transaldolase: CCDC5079_1345.
Step 8: D-Erythrose 4-phosphate + D-Xylulose 5-phosphate <=> D-Fructose 6-phosphate + D-Glyceraldehyde 3-phosphate. D-Fructose 6-phosphate + D-Glyceraldehyde 3-phosphate <=> D-Erythrose 4-phosphate + D-Xylulose 5-phosphate (R01067, EC 2.2.1.1). Catalysed by transketolase: CCDC5079_1346.
Step 9: D-Fructose 6-phosphate <=> alpha-D-Glucose 6-phosphate. alpha-D-Glucose 6-phosphate <=> D-Fructose 6-phosphate (R13199, EC 5.3.1.9). Catalysed by glucose-6-phosphate isomerase: CCDC5079_0874.
Step 10: alpha-D-Glucose 6-phosphate <=> beta-D-Glucose 6-phosphate (R02739, EC 5.3.1.9). Catalysed by glucose-6-phosphate isomerase: CCDC5079_0874.

[Glycolysis (Embden-Meyerhof pathway), glucose => pyruvate (module M00001, complete in this genome)]
Step 1: alpha-D-Glucose => alpha-D-Glucose 6-phosphate. ATP + alpha-D-Glucose <=> ADP + alpha-D-Glucose 6-phosphate (R01786, EC 2.7.1.2). Catalysed by glucokinase: CCDC5079_0607. Alternatively: Polyphosphate + alpha-D-Glucose <=> Polyphosphate + alpha-D-Glucose 6-phosphate (R02189, EC 2.7.1.63). Catalysed by polyphosphate glucokinase: CCDC5079_2483.
Step 2: alpha-D-Glucose 6-phosphate <=> D-Fructose 6-phosphate. Reaction R13199 (CCDC5079_0874), as in step 9 of module M00004.
Step 3: D-Fructose 6-phosphate => D-Fructose 1,6-bisphosphate. ATP + D-Fructose 6-phosphate <=> ADP + D-Fructose 1,6-bisphosphate (R00756, EC 2.7.1.11). Catalysed by 6-phosphofructokinase 2: CCDC5079_1877; ATP-dependent phosphofructokinase / diphosphate-dependent phosphofructokinase: CCDC5079_2765.
Step 4: D-Fructose 1,6-bisphosphate <=> Glycerone phosphate + D-Glyceraldehyde 3-phosphate (R01068, EC 4.1.2.13). Catalysed by fructose-bisphosphate aldolase, class II: CCDC5079_0339.
Step 5: Glycerone phosphate <=> D-Glyceraldehyde 3-phosphate. D-Glyceraldehyde 3-phosphate <=> Glycerone phosphate (R01015, EC 5.3.1.1). Catalysed by triosephosphate isomerase (TIM): CCDC5079_1335.
Step 6: D-Glyceraldehyde 3-phosphate <=> 3-Phospho-D-glyceroyl phosphate. D-Glyceraldehyde 3-phosphate + Orthophosphate + NAD+ <=> 3-Phospho-D-glyceroyl phosphate + NADH + H+ (R01061, EC 1.2.1.12). Catalysed by glyceraldehyde 3-phosphate dehydrogenase (phosphorylating): CCDC5079_1333.
Step 7: 3-Phospho-D-glyceroyl phosphate <=> 3-Phospho-D-glycerate. ATP + 3-Phospho-D-glycerate <=> ADP + 3-Phospho-D-glyceroyl phosphate (R01512, EC 2.7.2.3). Catalysed by phosphoglycerate kinase: CCDC5079_1334.
Step 8: 3-Phospho-D-glycerate <=> 2-Phospho-D-glycerate. 2-Phospho-D-glycerate <=> 3-Phospho-D-glycerate (R01518, EC 5.4.2.11). Catalysed by 2,3-bisphosphoglycerate-dependent phosphoglycerate mutase: CCDC5079_0458.
Step 9: 2-Phospho-D-glycerate <=> Phosphoenolpyruvate. 2-Phospho-D-glycerate <=> Phosphoenolpyruvate + H2O (R00658, EC 4.2.1.11). Catalysed by enolase 1/2/3: CCDC5079_0946.
Step 10: Phosphoenolpyruvate => Pyruvate. ATP + Pyruvate <=> ADP + Phosphoenolpyruvate (R00200, EC 2.7.1.40). Catalysed by pyruvate kinase: CCDC5079_1494.

[Citrate cycle (TCA cycle, Krebs cycle) (module M00009, complete in this genome)]
Step 1: Acetyl-CoA + Oxaloacetate <=> Citrate. Citrate + CoA <=> Acetyl-CoA + H2O + Oxaloacetate (R00351, EC 2.3.3.1). Catalysed by citrate synthase: CCDC5079_0821, CCDC5079_0828, CCDC5079_1044.
Step 2: Citrate => Isocitrate. Citrate <=> cis-Aconitate + H2O (R01325, EC 4.2.1.3). Catalysed by aconitate hydratase: CCDC5079_1371. Then: Isocitrate <=> cis-Aconitate + H2O (R01900, EC 4.2.1.3). Catalysed by aconitate hydratase: CCDC5079_1371. Alternatively: Citrate <=> Isocitrate (R01324, EC 4.2.1.3). Catalysed by aconitate hydratase: CCDC5079_1371.
Step 3: Isocitrate => 2-Oxoglutarate. Isocitrate + NADP+ <=> Oxalosuccinate + NADPH + H+ (R01899, EC 1.1.1.42). Catalysed by isocitrate dehydrogenase: CCDC5079_0059, CCDC5079_3088. Then: Oxalosuccinate <=> 2-Oxoglutarate + CO2 (R00268, EC 1.1.1.42). Catalysed by isocitrate dehydrogenase: CCDC5079_0059, CCDC5079_3088. Alternatively: Isocitrate + NADP+ <=> 2-Oxoglutarate + CO2 + NADPH + H+ (R00267, EC 1.1.1.42). Catalysed by isocitrate dehydrogenase: CCDC5079_0059, CCDC5079_3088.
Step 4: 2-Oxoglutarate + Enzyme N6-(lipoyl)lysine => [Dihydrolipoyllysine-residue succinyltransferase] S-succinyldihydrolipoyllysine. 2-Oxoglutarate + Thiamin diphosphate <=> 3-Carboxy-1-hydroxypropyl-ThPP + CO2 (R00621, EC 1.2.4.2). Catalysed by multifunctional 2-oxoglutarate metabolism enzyme: CCDC5079_1152. Then: 3-Carboxy-1-hydroxypropyl-ThPP + Enzyme N6-(lipoyl)lysine <=> [Dihydrolipoyllysine-residue succinyltransferase] S-succinyldihydrolipoyllysine + Thiamin diphosphate (R03316, EC 1.2.4.2). Catalysed by multifunctional 2-oxoglutarate metabolism enzyme: CCDC5079_1152. Alternatively: 2-Oxoglutarate + Enzyme N6-(lipoyl)lysine <=> [Dihydrolipoyllysine-residue succinyltransferase] S-succinyldihydrolipoyllysine + CO2 (R01700, EC 1.2.4.2). Catalysed by multifunctional 2-oxoglutarate metabolism enzyme: CCDC5079_1152.
Step 5: [Dihydrolipoyllysine-residue succinyltransferase] S-succinyldihydrolipoyllysine => Succinyl-CoA + Enzyme N6-(dihydrolipoyl)lysine. Succinyl-CoA + Enzyme N6-(dihydrolipoyl)lysine <=> CoA + [Dihydrolipoyllysine-residue succinyltransferase] S-succinyldihydrolipoyllysine (R02570, EC 2.3.1.61). Catalysed by 2-oxoglutarate dehydrogenase E2 component (dihydrolipoamide succinyltransferase): CCDC5079_2050; multifunctional 2-oxoglutarate metabolism enzyme: CCDC5079_1152.
Step 6: Enzyme N6-(dihydrolipoyl)lysine => Enzyme N6-(lipoyl)lysine. Enzyme N6-(dihydrolipoyl)lysine + NAD+ <=> Enzyme N6-(lipoyl)lysine + NADH + H+ (R07618, EC 1.8.1.4). Catalysed by dihydrolipoyl dehydrogenase: CCDC5079_0434.
* Alternative to steps 4-5: 2-Oxoglutarate <=> Succinyl-CoA. 2 Reduced ferredoxin + Succinyl-CoA + CO2 + 2 H+ <=> 2 Oxidized ferredoxin + 2-Oxoglutarate + CoA (R01197, EC 1.2.7.11, 1.2.7.3). Catalysed by 2-oxoglutarate/2-oxoacid ferredoxin oxidoreductase subunit alpha: CCDC5079_2265; 2-oxoglutarate/2-oxoacid ferredoxin oxidoreductase subunit beta: CCDC5079_2264.
Step 7: Succinyl-CoA <=> Succinate. ATP + Succinate + CoA <=> ADP + Orthophosphate + Succinyl-CoA (R00405, EC 6.2.1.5). Catalysed by succinyl-CoA synthetase alpha subunit: CCDC5079_0878; succinyl-CoA synthetase beta subunit: CCDC5079_0877.
Step 8: Succinate <=> Fumarate. Quinone + Succinate <=> Hydroquinone + Fumarate (R02164, EC 1.3.5.1). Catalysed by succinate dehydrogenase flavoprotein subunit: CCDC5079_0232, CCDC5079_3067; succinate dehydrogenase iron-sulfur subunit: CCDC5079_0231, CCDC5079_3068; succinate dehydrogenase cytochrome b subunit: CCDC5079_3065; succinate dehydrogenase membrane anchor subunit: CCDC5079_3066; succinate dehydrogenase flavoprotein subunit: CCDC5079_1448; succinate dehydrogenase iron-sulfur subunit: CCDC5079_1449; succinate dehydrogenase subunit C: CCDC5079_1450; succinate dehydrogenase subunit D: CCDC5079_1451.
Step 9: Fumarate <=> (S)-Malate. (S)-Malate <=> Fumarate + H2O (R01082, EC 4.2.1.2). Catalysed by fumarate hydratase, class II: CCDC5079_1015.
Step 10: (S)-Malate => Oxaloacetate. (S)-Malate + NAD+ <=> Oxaloacetate + NADH + H+ (R00342, EC 1.1.1.37). Catalysed by malate dehydrogenase: CCDC5079_1147. Alternatively: (S)-Malate + Quinone <=> Oxaloacetate + Hydroquinone (R00361, EC 1.1.5.4). Catalysed by malate dehydrogenase (quinone): CCDC5079_2614.

[Glyoxylate cycle (module M00012, complete in this genome)]
Step 1: Acetyl-CoA + Oxaloacetate <=> Citrate. Reaction R00351 (CCDC5079_0821, CCDC5079_0828, CCDC5079_1044), as in step 1 of module M00009.
Step 2: Citrate => cis-Aconitate. Reaction R01325 (CCDC5079_1371), as in step 2 of module M00009.
Step 3: cis-Aconitate => Isocitrate. Reaction R01900 (CCDC5079_1371), as in step 2 of module M00009.
Step 4: Isocitrate => Glyoxylate. Isocitrate <=> Succinate + Glyoxylate (R00479, EC 4.1.3.1). Catalysed by isocitrate/methylisocitrate lyase: CCDC5079_0438, CCDC5079_1771.
Step 5: Acetyl-CoA + Glyoxylate <=> (S)-Malate. (S)-Malate + CoA <=> Acetyl-CoA + H2O + Glyoxylate (R00472, EC 2.3.3.9). Catalysed by malate synthase: CCDC5079_1694.
Step 6: (S)-Malate <=> Oxaloacetate. Reaction R00342 (CCDC5079_1147), as in step 10 of module M00009.

[Glycine cleavage system (module M00621, complete in this genome)]
Step 1: Glycine + Lipoylprotein <=> [Protein]-S8-aminomethyldihydrolipoyllysine + CO2 (R03425, EC 1.4.4.2). Catalysed by glycine cleavage system P protein (glycine dehydrogenase): CCDC5079_1689.
Step 2: [Protein]-S8-aminomethyldihydrolipoyllysine + Tetrahydrofolate <=> Dihydrolipoylprotein + 5,10-Methylenetetrahydrofolate + Ammonia (R04125, EC 2.1.2.10). Catalysed by glycine cleavage system T protein (aminomethyltransferase): CCDC5079_2046.
Step 3: Dihydrolipoylprotein => Lipoylprotein. Dihydrolipoylprotein + NAD+ <=> Lipoylprotein + NADH + H+ (R03815, EC 1.8.1.4). Catalysed by dihydrolipoyl dehydrogenase: CCDC5079_0434.
Step 4: From the substrate of step 2: Glycine + Tetrahydrofolate => Ammonia + 5,10-Methylenetetrahydrofolate. Glycine + Tetrahydrofolate + NAD+ <=> 5,10-Methylenetetrahydrofolate + Ammonia + CO2 + NADH + H+ (R01221, EC 1.4.1.27). Catalysed by glycine cleavage system P protein (glycine dehydrogenase): CCDC5079_1689; dihydrolipoyl dehydrogenase: CCDC5079_0434; glycine cleavage system T protein (aminomethyltransferase): CCDC5079_2046; glycine cleavage system H protein: CCDC5079_1684.

[Serine biosynthesis, glycerate-3P => serine (module M00020, complete in this genome)]
Step 1: 3-Phospho-D-glycerate => 3-Phosphonooxypyruvate. 3-Phospho-D-glycerate + NAD+ <=> 3-Phosphonooxypyruvate + NADH + H+ (R01513, EC 1.1.1.95). Catalysed by D-3-phosphoglycerate dehydrogenase / 2-oxoglutarate reductase: CCDC5079_0674, CCDC5079_2751.
Step 2: 3-Phosphonooxypyruvate => O-Phospho-L-serine. O-Phospho-L-serine + 2-Oxoglutarate <=> 3-Phosphonooxypyruvate + L-Glutamate (R04173, EC 2.6.1.52). Catalysed by phosphoserine aminotransferase: CCDC5079_0815.
Step 3: O-Phospho-L-serine => L-Serine. O-Phospho-L-serine + H2O <=> L-Serine + Orthophosphate (R00582, EC 3.1.3.3). Catalysed by phosphoserine phosphatase: CCDC5079_2799.

[Propanoyl-CoA metabolism, propanoyl-CoA => succinyl-CoA (module M00741, complete in this genome)]
Step 1: Propanoyl-CoA => (S)-Methylmalonyl-CoA. ATP + Propanoyl-CoA + HCO3- <=> ADP + Orthophosphate + (S)-Methylmalonyl-CoA (R01859, EC 6.4.1.3). Catalysed by acetyl-CoA/propionyl-CoA/long-chain acyl-CoA carboxylase, biotin carboxylase, biotin carboxyl carrier protein: CCDC5079_3032; acetyl-CoA/propionyl-CoA carboxylase carboxyl transferase subunit: CCDC5079_2084; propionyl-CoA/long-chain acyl-CoA carboxylase carboxyl transferase subunit: CCDC5079_3028.
Step 2: (S)-Methylmalonyl-CoA => (R)-Methylmalonyl-CoA. (R)-Methylmalonyl-CoA <=> (S)-Methylmalonyl-CoA (R02765, EC 5.1.99.1). Catalysed by methylmalonyl-CoA/ethylmalonyl-CoA epimerase: CCDC5079_1225.
Step 3: (R)-Methylmalonyl-CoA <=> Succinyl-CoA (R00833, EC 5.4.99.2). Catalysed by methylmalonyl-CoA mutase: CCDC5079_1388, CCDC5079_1389.

[Cysteine biosynthesis, serine => cysteine (module M00021, complete in this genome)]
Step 1: L-Serine => O-Acetyl-L-serine. L-Serine + Acetyl-CoA <=> O-Acetyl-L-serine + CoA (R00586, EC 2.3.1.30). Catalysed by serine O-acetyltransferase: CCDC5079_2160.
Step 2: O-Acetyl-L-serine + Hydrogen sulfide => L-Cysteine. O-Acetyl-L-serine + Hydrogen sulfide <=> L-Cysteine + Acetate (R00897, EC 2.5.1.47). Catalysed by cysteine synthase: CCDC5079_2159, CCDC5079_3415.

[Phosphate acetyltransferase-acetate kinase pathway, acetyl-CoA => acetate (module M00579, complete in this genome)]
Step 1: Acetyl-CoA <=> Acetyl phosphate. Acetyl-CoA + Orthophosphate <=> CoA + Acetyl phosphate (R00230, EC 2.3.1.8). Catalysed by phosphate acetyltransferase: CCDC5079_0382.
Step 2: Acetyl phosphate <=> Acetate. ATP + Acetate <=> ADP + Acetyl phosphate (R00315, EC 2.7.2.1). Catalysed by acetate kinase: CCDC5079_0383.

[Reductive pentose phosphate cycle (Calvin cycle) (module M00165, partly present)]
Step 1: CO2 + D-Ribulose 1,5-bisphosphate => 3-Phospho-D-glycerate. Reaction R00024. No gene is listed for this step.
Step 2: 3-Phospho-D-glycerate <=> 3-Phospho-D-glyceroyl phosphate. Reaction R01512 (CCDC5079_1334), as in step 7 of module M00001.
Step 3: 3-Phospho-D-glyceroyl phosphate <=> D-Glyceraldehyde 3-phosphate. Reaction R01061 (CCDC5079_1333), as in step 6 of module M00001.
Step 4: D-Glyceraldehyde 3-phosphate <=> Glycerone phosphate. Reaction R01015 (CCDC5079_1335), as in step 5 of module M00001.
Step 5: D-Glyceraldehyde 3-phosphate + Glycerone phosphate <=> D-Fructose 1,6-bisphosphate. Reaction R01068 (CCDC5079_0339), as in step 4 of module M00001.
Step 6: D-Fructose 1,6-bisphosphate => D-Fructose 6-phosphate. D-Fructose 1,6-bisphosphate + H2O <=> D-Fructose 6-phosphate + Orthophosphate (R00762, EC 3.1.3.11). Catalysed by fructose-1,6-bisphosphatase II: CCDC5079_1016.
Step 7: D-Fructose 6-phosphate + D-Glyceraldehyde 3-phosphate <=> D-Erythrose 4-phosphate + D-Xylulose 5-phosphate. Reaction R01067 (CCDC5079_1346), as in step 8 of module M00004.
Step 8: D-Erythrose 4-phosphate + Glycerone phosphate => Sedoheptulose 1,7-bisphosphate. Sedoheptulose 1,7-bisphosphate <=> Glycerone phosphate + D-Erythrose 4-phosphate (R01829, EC 4.1.2.13). Catalysed by fructose-bisphosphate aldolase, class II: CCDC5079_0339.
Step 9: From the product of step 7: D-Erythrose 4-phosphate + D-Fructose 6-phosphate <=> Sedoheptulose 7-phosphate + D-Glyceraldehyde 3-phosphate. Reaction R08575 (CCDC5079_1345), as in step 7 of module M00004.
Step 10: From the product of step 8: Sedoheptulose 1,7-bisphosphate => Sedoheptulose 7-phosphate. Reaction R01845. No gene is listed for this step.
Step 11: Sedoheptulose 7-phosphate + D-Glyceraldehyde 3-phosphate <=> D-Ribose 5-phosphate + D-Xylulose 5-phosphate. Reaction R01641 (CCDC5079_1346), as in step 6 of module M00004.
Step 12: D-Ribose 5-phosphate <=> D-Ribulose 5-phosphate. Reaction R01056 (CCDC5079_2275), as in step 5 of module M00004.
Step 13: From the product of step 11: D-Xylulose 5-phosphate <=> D-Ribulose 5-phosphate. Reaction R01529 (CCDC5079_1307), as in step 4 of module M00004.
Step 14: D-Ribulose 5-phosphate => D-Ribulose 1,5-bisphosphate. Reaction R01523. No gene is listed for this step.

[Reductive citrate cycle (Arnon-Buchanan cycle) (module M00173, partly present)]
Step 1: Acetyl-CoA <=> Pyruvate. 2 Reduced ferredoxin + Acetyl-CoA + CO2 + 2 H+ <=> 2 Oxidized ferredoxin + Pyruvate + CoA (R01196, EC 1.2.7.11). Catalysed by 2-oxoglutarate/2-oxoacid ferredoxin oxidoreductase subunit alpha: CCDC5079_2265; 2-oxoglutarate/2-oxoacid ferredoxin oxidoreductase subunit beta: CCDC5079_2264.
Step 2: Pyruvate => Phosphoenolpyruvate. ATP + Pyruvate + Orthophosphate <=> AMP + Phosphoenolpyruvate + Diphosphate (R00206, EC 2.7.9.1). Catalysed by pyruvate, orthophosphate dikinase: CCDC5079_1039.
Step 3: Phosphoenolpyruvate => Oxaloacetate. Reaction R00345. No gene is listed for this step.
* Alternative to steps 2-3: Pyruvate => Oxaloacetate. ATP + Pyruvate + HCO3- <=> ADP + Orthophosphate + Oxaloacetate (R00344, EC 6.4.1.1). Catalysed by pyruvate carboxylase: CCDC5079_2724.
Step 4: Oxaloacetate <=> (S)-Malate. Reaction R00342 (CCDC5079_1147), as in step 10 of module M00009.
Step 5: (S)-Malate <=> Fumarate. Reaction R01082 (CCDC5079_1015), as in step 9 of module M00009.
Step 6: Fumarate <=> Succinate. Reaction R02164 (CCDC5079_0232, CCDC5079_3067, CCDC5079_0231, CCDC5079_3068, CCDC5079_3065, CCDC5079_3066, CCDC5079_1448, CCDC5079_1449, CCDC5079_1450, CCDC5079_1451), as in step 8 of module M00009.
Step 7: Succinate <=> Succinyl-CoA. Reaction R00405 (CCDC5079_0878, CCDC5079_0877), as in step 7 of module M00009.
Step 8: Succinyl-CoA <=> 2-Oxoglutarate. Reaction R01197 (CCDC5079_2265, CCDC5079_2264), as in the alternative to steps 4-5 of module M00009.
Step 9: 2-Oxoglutarate <=> Isocitrate. Reaction R00267 (CCDC5079_0059, CCDC5079_3088), as in step 3 of module M00009.
Step 10: Isocitrate => cis-Aconitate. Reaction R01900 (CCDC5079_1371), as in step 2 of module M00009.
Step 11: cis-Aconitate => Citrate. Reaction R01325 (CCDC5079_1371), as in step 2 of module M00009.
Step 12: Citrate => (3S)-Citryl-CoA. Reaction R01322. No gene is listed for this step.
Step 13: (3S)-Citryl-CoA => Oxaloacetate + Acetyl-CoA. Reaction R00354. No gene is listed for this step.

[Further reactions]
* Acetyl-CoA => Malonyl-CoA. ATP + Acetyl-CoA + HCO3- <=> ADP + Orthophosphate + Malonyl-CoA (R00742, EC 6.4.1.2). Catalysed by acetyl-CoA/propionyl-CoA/long-chain acyl-CoA carboxylase, biotin carboxylase, biotin carboxyl carrier protein: CCDC5079_3032; acetyl-CoA/propionyl-CoA carboxylase carboxyl transferase subunit: CCDC5079_2084.
* 3-Hydroxypropionyl-CoA => Propenoyl-CoA. 3-Hydroxypropionyl-CoA <=> Propenoyl-CoA + H2O (R03045, EC 4.2.1.17). Catalysed by 3-hydroxyacyl-CoA dehydrogenase / enoyl-CoA hydratase / 3-hydroxybutyryl-CoA epimerase: CCDC5079_0795.
* Crotonoyl-CoA <=> (S)-3-Hydroxybutanoyl-CoA. (S)-3-Hydroxybutanoyl-CoA <=> Crotonoyl-CoA + H2O (R03026, EC 4.2.1.17). Catalysed by 3-hydroxyacyl-CoA dehydrogenase / enoyl-CoA hydratase / 3-hydroxybutyryl-CoA epimerase: CCDC5079_0795.
* (S)-3-Hydroxybutanoyl-CoA <=> Acetoacetyl-CoA. (S)-3-Hydroxybutanoyl-CoA + NAD+ <=> Acetoacetyl-CoA + NADH + H+ (R01975, EC 1.1.1.35). Catalysed by 3-hydroxyacyl-CoA dehydrogenase / enoyl-CoA hydratase / 3-hydroxybutyryl-CoA epimerase: CCDC5079_0795.
* Acetoacetyl-CoA <=> Acetyl-CoA. 2 Acetyl-CoA <=> CoA + Acetoacetyl-CoA (R00238, EC 2.3.1.9). Catalysed by acetyl-CoA C-acetyltransferase: CCDC5079_0227, CCDC5079_0794, CCDC5079_0844, CCDC5079_0992, CCDC5079_1226, CCDC5079_1724, CCDC5079_3264, CCDC5079_3287, CCDC5079_3297.
* (2S)-Ethylmalonyl-CoA <=> (2R)-Ethylmalonyl-CoA (R09979, EC 5.1.99.1). Catalysed by methylmalonyl-CoA/ethylmalonyl-CoA epimerase: CCDC5079_1225.
* Glycine => L-Serine. 5,10-Methylenetetrahydrofolate + Glycine + H2O <=> Tetrahydrofolate + L-Serine (R00945, EC 2.1.2.1). Catalysed by glycine hydroxymethyltransferase: CCDC5079_0063, CCDC5079_1009.
* (S)-Malate <=> Pyruvate. (S)-Malate + NAD+ <=> Pyruvate + CO2 + NADH + H+ (R00214, EC 1.1.1.38). Catalysed by malate dehydrogenase (oxaloacetate-decarboxylating): CCDC5079_2157.
* Acetate => Acetyl-CoA. ATP + Acetate + CoA <=> AMP + Diphosphate + Acetyl-CoA (R00235, EC 6.2.1.1). Catalysed by acetyl-CoA synthetase: CCDC5079_3397.
* 10-Formyltetrahydrofolate => 5,10-Methenyltetrahydrofolate. 5,10-Methenyltetrahydrofolate + H2O <=> 10-Formyltetrahydrofolate + H+ (R01655, EC 3.5.4.9). Catalysed by methylenetetrahydrofolate dehydrogenase (NADP+) / methenyltetrahydrofolate cyclohydrolase: CCDC5079_3107.
* 5,10-Methenyltetrahydrofolate => 5,10-Methylenetetrahydrofolate. 5,10-Methylenetetrahydrofolate + NADP+ <=> 5,10-Methenyltetrahydrofolate + NADPH (R01220, EC 1.5.1.5). Catalysed by methylenetetrahydrofolate dehydrogenase (NADP+) / methenyltetrahydrofolate cyclohydrolase: CCDC5079_3107.
* 3-Oxopropanoate => Acetyl-CoA. 3-Oxopropanoate + CoA + NAD+ <=> Acetyl-CoA + CO2 + NADH + H+ (R00705, EC 1.2.1.18, 1.2.1.27). Catalysed by malonate-semialdehyde dehydrogenase (acetylating) / methylmalonate-semialdehyde dehydrogenase: CCDC5079_0696.
* 3-Oxopropanoate => Acetyl-CoA. 3-Oxopropanoate + CoA + NADP+ <=> Acetyl-CoA + CO2 + NADPH + H+ (R00706, EC 1.2.1.18). Catalysed by malonate-semialdehyde dehydrogenase (acetylating) / methylmalonate-semialdehyde dehydrogenase: CCDC5079_0696.
* D-Ribose 5-phosphate <=> 5-Phospho-alpha-D-ribose 1-diphosphate. ATP + D-Ribose 5-phosphate <=> AMP + 5-Phospho-alpha-D-ribose 1-diphosphate (R01049, EC 2.7.6.1). Catalysed by ribose-phosphate pyrophosphokinase: CCDC5079_0940.
* 2-Methylcitrate => (Z)-But-2-ene-1,2,3-tricarboxylate. 2-Methylcitrate <=> (Z)-But-2-ene-1,2,3-tricarboxylate + H2O (R04424, EC 4.2.1.79). Catalysed by 2-methylcitrate dehydratase: CCDC5079_1043.
* Pyruvate => Acetyl-CoA. Pyruvate + CoA + NAD+ <=> Acetyl-CoA + CO2 + NADH + H+ (R00209, EC 1.2.1.104). Catalysed by pyruvate dehydrogenase E1 component: CCDC5079_2078; dihydrolipoyl dehydrogenase: CCDC5079_0434; pyruvate dehydrogenase E2 component (dihydrolipoyllysine-residue acetyltransferase): CCDC5079_2050.
* (S)-3-Hydroxybutanoyl-CoA <=> Acetoacetyl-CoA. (S)-3-Hydroxybutanoyl-CoA + NADP+ <=> Acetoacetyl-CoA + NADPH + H+ (R01976, EC 1.1.1.157). Catalysed by 3-hydroxybutyryl-CoA dehydrogenase: CCDC5079_0439, CCDC5079_1591.
* 2-Oxoglutarate => Succinyl-CoA. 2-Oxoglutarate + CoA + NAD+ <=> Succinyl-CoA + CO2 + NADH + H+ (R08549, EC 1.2.1.105). Catalysed by dihydrolipoyl dehydrogenase: CCDC5079_0434; 2-oxoglutarate dehydrogenase E2 component (dihydrolipoamide succinyltransferase): CCDC5079_2050; multifunctional 2-oxoglutarate metabolism enzyme: CCDC5079_1152.
* alpha-D-Glucose 6-phosphate <=> beta-D-Fructose 6-phosphate (R02740, EC 5.3.1.9). Catalysed by glucose-6-phosphate isomerase: CCDC5079_0874.
* L-Serine => Ammonia + Pyruvate. L-Serine <=> Pyruvate + Ammonia (R00220, EC 4.3.1.17, 4.3.1.19). Catalysed by L-serine dehydratase: CCDC5079_0062; threonine dehydratase: CCDC5079_1455.
* Formaldehyde => Formate. S-(Hydroxymethyl)glutathione + NAD+ <=> S-Formylglutathione + NADH + H+ (R06983, EC 1.1.1.284). Catalysed by S-(hydroxymethyl)glutathione dehydrogenase / alcohol dehydrogenase: CCDC5079_0704.

[Modules complete in this genome]
* Serine biosynthesis, glycerate-3P => serine (M00020)
* Cysteine biosynthesis, serine => cysteine (M00021)
* Citrate cycle, first carbon oxidation, oxaloacetate => 2-oxoglutarate (M00010)
* Citrate cycle, second carbon oxidation, 2-oxoglutarate => oxaloacetate (M00011)
* Glyoxylate cycle (M00012)
* Glycolysis, core module involving three-carbon compounds (M00002)
* Pentose phosphate pathway (Pentose phosphate cycle) (M00004)
* PRPP biosynthesis, ribose-5P => PRPP (M00005)
* Pentose phosphate pathway, oxidative phase, glucose-6P => ribulose-5P (M00006)
* Glycolysis (Embden-Meyerhof pathway), glucose => pyruvate (M00001)
* Pentose phosphate pathway, non-oxidative phase, fructose-6P => ribose-5P (M00007)
* Citrate cycle (TCA cycle, Krebs cycle) (M00009)
* Propanoyl-CoA metabolism, propanoyl-CoA => succinyl-CoA (M00741)
* Glycine cleavage system (M00621)
* Phosphate acetyltransferase-acetate kinase pathway, acetyl-CoA => acetate (M00579)
* Pyruvate oxidation, pyruvate => acetyl-CoA (M00307)
* Methylcitrate cycle (M00982)
